A KEGG organism pathway
Organism: Moritella viscosa (Prokaryotes > Bacteria > other Gammaproteobacteria > Moritella) (part 1 of 8)
Derived from the reference map by orthology, which does not show that the pathway is active here.

Reaction sequence 1:
1) Acetyl-[acyl-carrier protein] + Malonyl-[acyl-carrier protein] <=> Acetoacetyl-[acp]. Acetyl-[acyl-carrier protein] + Malonyl-[acyl-carrier protein] <=> Acetoacetyl-[acp] + CO2 + Acyl-carrier protein (R04355, EC 2.3.1.179, 2.3.1.41). Catalysed by 3-oxoacyl-[acyl-carrier-protein] synthase I: MVIS_1500, fabB (MVIS_3051); 3-oxoacyl-[acyl-carrier-protein] synthase II: MVIS_1503, fabF (MVIS_2128).
2) Acetoacetyl-[acp] <=> (3R)-3-Hydroxybutanoyl-[acyl-carrier protein]. (3R)-3-Hydroxybutanoyl-[acyl-carrier protein] + NADP+ <=> Acetoacetyl-[acp] + NADPH + H+ (R04533, EC 1.1.1.100). Catalysed by 3-oxoacyl-[acyl-carrier protein] reductase: fabG (MVIS_1502), MVIS_1537, MVIS_2072, fabG (MVIS_2126).
3) (3R)-3-Hydroxybutanoyl-[acyl-carrier protein] <=> But-2-enoyl-[acyl-carrier protein]. (3R)-3-Hydroxybutanoyl-[acyl-carrier protein] <=> But-2-enoyl-[acyl-carrier protein] + H2O (R04428, EC 4.2.1.59). Catalysed by 3-hydroxyacyl-[acyl-carrier protein] dehydratase / trans-2-decenoyl-[acyl-carrier protein] isomerase: fabA (MVIS_2169); 3-hydroxyacyl-[acyl-carrier-protein] dehydratase: fabZ (MVIS_3840).
4) But-2-enoyl-[acyl-carrier protein] <=> Butyryl-[acp]. Butyryl-[acp] + NAD+ <=> But-2-enoyl-[acyl-carrier protein] + NADH + H+ (R04429, EC 1.3.1.9). Catalysed by enoyl-[acyl-carrier protein] reductase / trans-2-enoyl-CoA reductase (NAD+): MVIS_2342.
5) Butyryl-[acp] + Malonyl-[acyl-carrier protein] <=> 3-Oxohexanoyl-[acp]. Butyryl-[acp] + Malonyl-[acyl-carrier protein] <=> 3-Oxohexanoyl-[acp] + CO2 + Acyl-carrier protein (R04952, EC 2.3.1.179, 2.3.1.41). Catalysed by 3-oxoacyl-[acyl-carrier-protein] synthase I: MVIS_1500, fabB; 3-oxoacyl-[acyl-carrier-protein] synthase II: MVIS_1503, fabF.
6) 3-Oxohexanoyl-[acp] <=> (3R)-3-Hydroxyhexanoyl-[acyl-carrier protein]. (3R)-3-Hydroxyhexanoyl-[acyl-carrier protein] + NADP+ <=> 3-Oxohexanoyl-[acp] + NADPH + H+ (R04953, EC 1.1.1.100). Catalysed by 3-oxoacyl-[acyl-carrier protein] reductase: fabG, MVIS_1537, MVIS_2072.
7) (3R)-3-Hydroxyhexanoyl-[acyl-carrier protein] <=> trans-Hex-2-enoyl-[acp]. (3R)-3-Hydroxyhexanoyl-[acyl-carrier protein] <=> trans-Hex-2-enoyl-[acp] + H2O (R04954, EC 4.2.1.59). Catalysed by 3-hydroxyacyl-[acyl-carrier protein] dehydratase / trans-2-decenoyl-[acyl-carrier protein] isomerase: fabA; 3-hydroxyacyl-[acyl-carrier-protein] dehydratase: fabZ.
8) trans-Hex-2-enoyl-[acp] <=> Hexanoyl-[acp]. Hexanoyl-[acp] + NAD+ <=> trans-Hex-2-enoyl-[acp] + NADH + H+ (R04955, EC 1.3.1.9). Catalysed by enoyl-[acyl-carrier protein] reductase / trans-2-enoyl-CoA reductase (NAD+): MVIS_2342.
9) Hexanoyl-[acp] + Malonyl-[acyl-carrier protein] <=> 3-Oxooctanoyl-[acp]. Hexanoyl-[acp] + Malonyl-[acyl-carrier protein] <=> 3-Oxooctanoyl-[acp] + CO2 + Acyl-carrier protein (R04957, EC 2.3.1.179, 2.3.1.41). Catalysed by 3-oxoacyl-[acyl-carrier-protein] synthase I: MVIS_1500, fabB; 3-oxoacyl-[acyl-carrier-protein] synthase II: MVIS_1503, fabF.
10) 3-Oxooctanoyl-[acp] <=> (3R)-3-Hydroxyoctanoyl-[acyl-carrier protein]. (3R)-3-Hydroxyoctanoyl-[acyl-carrier protein] + NADP+ <=> 3-Oxooctanoyl-[acp] + NADPH + H+ (R04536, EC 1.1.1.100). Catalysed by 3-oxoacyl-[acyl-carrier protein] reductase: fabG, MVIS_1537, MVIS_2072.
11) (3R)-3-Hydroxyoctanoyl-[acyl-carrier protein] <=> trans-Oct-2-enoyl-[acp]. (3R)-3-Hydroxyoctanoyl-[acyl-carrier protein] <=> trans-Oct-2-enoyl-[acp] + H2O (R04537, EC 4.2.1.59). Catalysed by 3-hydroxyacyl-[acyl-carrier protein] dehydratase / trans-2-decenoyl-[acyl-carrier protein] isomerase: fabA; 3-hydroxyacyl-[acyl-carrier-protein] dehydratase: fabZ.
12) trans-Oct-2-enoyl-[acp] <=> Octanoyl-[acp]. Octanoyl-[acp] + NAD+ <=> trans-Oct-2-enoyl-[acp] + NADH + H+ (R04958, EC 1.3.1.9). Catalysed by enoyl-[acyl-carrier protein] reductase / trans-2-enoyl-CoA reductase (NAD+): MVIS_2342.
13) Octanoyl-[acp] + Malonyl-[acyl-carrier protein] <=> 3-Oxodecanoyl-[acp]. Octanoyl-[acp] + Malonyl-[acyl-carrier protein] <=> 3-Oxodecanoyl-[acp] + CO2 + Acyl-carrier protein (R04960, EC 2.3.1.179, 2.3.1.41). Catalysed by 3-oxoacyl-[acyl-carrier-protein] synthase I: MVIS_1500, fabB; 3-oxoacyl-[acyl-carrier-protein] synthase II: MVIS_1503, fabF.
14) 3-Oxodecanoyl-[acp] <=> (3R)-3-Hydroxydecanoyl-[acyl-carrier protein]. (3R)-3-Hydroxydecanoyl-[acyl-carrier protein] + NADP+ <=> 3-Oxodecanoyl-[acp] + NADPH (R04534, EC 1.1.1.100). Catalysed by 3-oxoacyl-[acyl-carrier protein] reductase: fabG, MVIS_1537, MVIS_2072.
15) (3R)-3-Hydroxydecanoyl-[acyl-carrier protein] <=> trans-Dec-2-enoyl-[acp]. (3R)-3-Hydroxydecanoyl-[acyl-carrier protein] <=> trans-Dec-2-enoyl-[acp] + H2O (R04535, EC 4.2.1.59). Catalysed by 3-hydroxyacyl-[acyl-carrier protein] dehydratase / trans-2-decenoyl-[acyl-carrier protein] isomerase: fabA; 3-hydroxyacyl-[acyl-carrier-protein] dehydratase: fabZ.
16) trans-Dec-2-enoyl-[acp] <=> Decanoyl-[acp]. Decanoyl-[acp] + NAD+ <=> trans-Dec-2-enoyl-[acp] + NADH + H+ (R04961, EC 1.3.1.9). Catalysed by enoyl-[acyl-carrier protein] reductase / trans-2-enoyl-CoA reductase (NAD+): MVIS_2342.
17) Decanoyl-[acp] + Malonyl-[acyl-carrier protein] <=> 3-Oxododecanoyl-[acp]. Decanoyl-[acp] + Malonyl-[acyl-carrier protein] <=> 3-Oxododecanoyl-[acp] + CO2 + Acyl-carrier protein (R04963, EC 2.3.1.179, 2.3.1.41). Catalysed by 3-oxoacyl-[acyl-carrier-protein] synthase I: MVIS_1500, fabB; 3-oxoacyl-[acyl-carrier-protein] synthase II: MVIS_1503, fabF.
18) 3-Oxododecanoyl-[acp] <=> (3R)-3-Hydroxydodecanoyl-[acyl-carrier protein]. (3R)-3-Hydroxydodecanoyl-[acyl-carrier protein] + NADP+ <=> 3-Oxododecanoyl-[acp] + NADPH + H+ (R04964, EC 1.1.1.100). Catalysed by 3-oxoacyl-[acyl-carrier protein] reductase: fabG, MVIS_1537, MVIS_2072.
19) (3R)-3-Hydroxydodecanoyl-[acyl-carrier protein] <=> trans-Dodec-2-enoyl-[acp]. (3R)-3-Hydroxydodecanoyl-[acyl-carrier protein] <=> trans-Dodec-2-enoyl-[acp] + H2O (R04965, EC 4.2.1.59). Catalysed by 3-hydroxyacyl-[acyl-carrier protein] dehydratase / trans-2-decenoyl-[acyl-carrier protein] isomerase: fabA; 3-hydroxyacyl-[acyl-carrier-protein] dehydratase: fabZ.
20) trans-Dodec-2-enoyl-[acp] <=> Dodecanoyl-[acyl-carrier protein]. Dodecanoyl-[acyl-carrier protein] + NAD+ <=> trans-Dodec-2-enoyl-[acp] + NADH + H+ (R04724, EC 1.3.1.9). Catalysed by enoyl-[acyl-carrier protein] reductase / trans-2-enoyl-CoA reductase (NAD+): MVIS_2342.
21) Dodecanoyl-[acyl-carrier protein] + Malonyl-[acyl-carrier protein] <=> 3-Oxotetradecanoyl-[acp]. Dodecanoyl-[acyl-carrier protein] + Malonyl-[acyl-carrier protein] <=> 3-Oxotetradecanoyl-[acp] + CO2 + Acyl-carrier protein (R04726, EC 2.3.1.179, 2.3.1.41). Catalysed by 3-oxoacyl-[acyl-carrier-protein] synthase I: MVIS_1500, fabB; 3-oxoacyl-[acyl-carrier-protein] synthase II: MVIS_1503, fabF.
22) 3-Oxotetradecanoyl-[acp] <=> (3R)-3-Hydroxytetradecanoyl-[acyl-carrier protein]. (3R)-3-Hydroxytetradecanoyl-[acyl-carrier protein] + NADP+ <=> 3-Oxotetradecanoyl-[acp] + NADPH + H+ (R04566, EC 1.1.1.100). Catalysed by 3-oxoacyl-[acyl-carrier protein] reductase: fabG, MVIS_1537, MVIS_2072.
23) (3R)-3-Hydroxytetradecanoyl-[acyl-carrier protein] <=> trans-Tetradec-2-enoyl-[acp]. (3R)-3-Hydroxytetradecanoyl-[acyl-carrier protein] <=> trans-Tetradec-2-enoyl-[acp] + H2O (R04568, EC 4.2.1.59). Catalysed by 3-hydroxyacyl-[acyl-carrier protein] dehydratase / trans-2-decenoyl-[acyl-carrier protein] isomerase: fabA; 3-hydroxyacyl-[acyl-carrier-protein] dehydratase: fabZ.
24) trans-Tetradec-2-enoyl-[acp] <=> Tetradecanoyl-[acp]. Tetradecanoyl-[acp] + NAD+ <=> trans-Tetradec-2-enoyl-[acp] + NADH + H+ (R04966, EC 1.3.1.9). Catalysed by enoyl-[acyl-carrier protein] reductase / trans-2-enoyl-CoA reductase (NAD+): MVIS_2342.
25) Tetradecanoyl-[acp] + Malonyl-[acyl-carrier protein] <=> 3-Oxohexadecanoyl-[acp]. Tetradecanoyl-[acp] + Malonyl-[acyl-carrier protein] <=> 3-Oxohexadecanoyl-[acp] + CO2 + Acyl-carrier protein (R04968, EC 2.3.1.179, 2.3.1.41). Catalysed by 3-oxoacyl-[acyl-carrier-protein] synthase I: MVIS_1500, fabB; 3-oxoacyl-[acyl-carrier-protein] synthase II: MVIS_1503, fabF.
26) 3-Oxohexadecanoyl-[acp] <=> (3R)-3-Hydroxypalmitoyl-[acyl-carrier protein]. (3R)-3-Hydroxypalmitoyl-[acyl-carrier protein] + NADP+ <=> 3-Oxohexadecanoyl-[acp] + NADPH + H+ (R04543, EC 1.1.1.100). Catalysed by 3-oxoacyl-[acyl-carrier protein] reductase: fabG, MVIS_1537, MVIS_2072.
27) (3R)-3-Hydroxypalmitoyl-[acyl-carrier protein] <=> trans-Hexadec-2-enoyl-[acp]. (3R)-3-Hydroxypalmitoyl-[acyl-carrier protein] <=> trans-Hexadec-2-enoyl-[acp] + H2O (R04544, EC 4.2.1.59). Catalysed by 3-hydroxyacyl-[acyl-carrier protein] dehydratase / trans-2-decenoyl-[acyl-carrier protein] isomerase: fabA; 3-hydroxyacyl-[acyl-carrier-protein] dehydratase: fabZ.
28) trans-Hexadec-2-enoyl-[acp] <=> Hexadecanoyl-[acp]. Hexadecanoyl-[acp] + NAD+ <=> trans-Hexadec-2-enoyl-[acp] + NADH + H+ (R04969, EC 1.3.1.9). Catalysed by enoyl-[acyl-carrier protein] reductase / trans-2-enoyl-CoA reductase (NAD+): MVIS_2342.

Reaction sequence 2 (genes listed for only part of it):
1) Palmitoyl-CoA <=> trans-Hexadec-2-enoyl-CoA. Palmitoyl-CoA + FAD <=> trans-Hexadec-2-enoyl-CoA + FADH2 (R01279, EC 1.3.99.-). Catalysed by acyl-CoA dehydrogenase: fadE (MVIS_0696), MVIS_3470.
2) trans-Hexadec-2-enoyl-CoA <=> (S)-3-Hydroxyhexadecanoyl-CoA. (S)-3-Hydroxyhexadecanoyl-CoA <=> trans-Hexadec-2-enoyl-CoA + H2O (R04738, EC 4.2.1.17). Catalysed by 3-hydroxyacyl-CoA dehydrogenase / enoyl-CoA hydratase / 3-hydroxybutyryl-CoA epimerase: fadJ (MVIS_1388), MVIS_2361; 3-hydroxyacyl-CoA dehydrogenase / enoyl-CoA hydratase / 3-hydroxybutyryl-CoA epimerase / enoyl-CoA isomerase: fadB (MVIS_4406).
3) (S)-3-Hydroxyhexadecanoyl-CoA <=> 3-Oxopalmitoyl-CoA. (S)-3-Hydroxyhexadecanoyl-CoA + NAD+ <=> 3-Oxopalmitoyl-CoA + NADH + H+ (R04737, EC 1.1.1.35). Catalysed by 3-hydroxyacyl-CoA dehydrogenase / enoyl-CoA hydratase / 3-hydroxybutyryl-CoA epimerase: fadJ, MVIS_2361; 3-hydroxyacyl-CoA dehydrogenase / enoyl-CoA hydratase / 3-hydroxybutyryl-CoA epimerase / enoyl-CoA isomerase: fadB.
4) 3-Oxopalmitoyl-CoA <=> Tetradecanoyl-CoA + Acetyl-CoA. Tetradecanoyl-CoA + Acetyl-CoA <=> CoA + 3-Oxopalmitoyl-CoA (R03991, EC 2.3.1.16). Catalysed by acetyl-CoA acyltransferase: fadI (MVIS_1387), fadA (MVIS_4407).
5) Tetradecanoyl-CoA <=> trans-Tetradec-2-enoyl-CoA. Tetradecanoyl-CoA + FAD <=> trans-Tetradec-2-enoyl-CoA + FADH2 (R03990, EC 1.3.99.-). Catalysed by acyl-CoA dehydrogenase: fadE, MVIS_3470.
6) trans-Tetradec-2-enoyl-CoA <=> (S)-3-Hydroxytetradecanoyl-CoA. (S)-3-Hydroxytetradecanoyl-CoA <=> trans-Tetradec-2-enoyl-CoA + H2O (R04740, EC 4.2.1.17). Catalysed by 3-hydroxyacyl-CoA dehydrogenase / enoyl-CoA hydratase / 3-hydroxybutyryl-CoA epimerase: fadJ, MVIS_2361; 3-hydroxyacyl-CoA dehydrogenase / enoyl-CoA hydratase / 3-hydroxybutyryl-CoA epimerase / enoyl-CoA isomerase: fadB.
7) (S)-3-Hydroxytetradecanoyl-CoA <=> 3-Oxotetradecanoyl-CoA. (S)-3-Hydroxytetradecanoyl-CoA + NAD+ <=> 3-Oxotetradecanoyl-CoA + NADH (R04739, EC 1.1.1.35). Catalysed by 3-hydroxyacyl-CoA dehydrogenase / enoyl-CoA hydratase / 3-hydroxybutyryl-CoA epimerase: fadJ, MVIS_2361; 3-hydroxyacyl-CoA dehydrogenase / enoyl-CoA hydratase / 3-hydroxybutyryl-CoA epimerase / enoyl-CoA isomerase: fadB.
8) 3-Oxotetradecanoyl-CoA <=> Lauroyl-CoA + Acetyl-CoA. Lauroyl-CoA + Acetyl-CoA <=> CoA + 3-Oxotetradecanoyl-CoA (R03858, EC 2.3.1.16). Catalysed by acetyl-CoA acyltransferase: fadI, fadA.
9) Lauroyl-CoA <=> 2-trans-Dodecenoyl-CoA. Lauroyl-CoA + FAD <=> 2-trans-Dodecenoyl-CoA + FADH2 (R03857, EC 1.3.99.-). Catalysed by acyl-CoA dehydrogenase: fadE, MVIS_3470.
10) 2-trans-Dodecenoyl-CoA <=> (S)-3-Hydroxydodecanoyl-CoA. (S)-3-Hydroxydodecanoyl-CoA <=> 2-trans-Dodecenoyl-CoA + H2O (R04170, EC 4.2.1.17). Catalysed by 3-hydroxyacyl-CoA dehydrogenase / enoyl-CoA hydratase / 3-hydroxybutyryl-CoA epimerase: fadJ, MVIS_2361; 3-hydroxyacyl-CoA dehydrogenase / enoyl-CoA hydratase / 3-hydroxybutyryl-CoA epimerase / enoyl-CoA isomerase: fadB.
11) (S)-3-Hydroxydodecanoyl-CoA <=> 3-Oxododecanoyl-CoA. (S)-3-Hydroxydodecanoyl-CoA + NAD+ <=> 3-Oxododecanoyl-CoA + NADH + H+ (R04741, EC 1.1.1.35). Catalysed by 3-hydroxyacyl-CoA dehydrogenase / enoyl-CoA hydratase / 3-hydroxybutyryl-CoA epimerase: fadJ, MVIS_2361; 3-hydroxyacyl-CoA dehydrogenase / enoyl-CoA hydratase / 3-hydroxybutyryl-CoA epimerase / enoyl-CoA isomerase: fadB.
12) 3-Oxododecanoyl-CoA <=> Decanoyl-CoA + Acetyl-CoA. Decanoyl-CoA + Acetyl-CoA <=> CoA + 3-Oxododecanoyl-CoA (R04742, EC 2.3.1.16). Catalysed by acetyl-CoA acyltransferase: fadI, fadA.
13) Decanoyl-CoA <=> trans-Dec-2-enoyl-CoA. Decanoyl-CoA + FAD <=> trans-Dec-2-enoyl-CoA + FADH2 (R04754, EC 1.3.99.-). Catalysed by acyl-CoA dehydrogenase: fadE, MVIS_3470.
14) trans-Dec-2-enoyl-CoA <=> (S)-Hydroxydecanoyl-CoA. (S)-Hydroxydecanoyl-CoA <=> trans-Dec-2-enoyl-CoA + H2O (R04744, EC 4.2.1.17). Catalysed by 3-hydroxyacyl-CoA dehydrogenase / enoyl-CoA hydratase / 3-hydroxybutyryl-CoA epimerase: fadJ, MVIS_2361; 3-hydroxyacyl-CoA dehydrogenase / enoyl-CoA hydratase / 3-hydroxybutyryl-CoA epimerase / enoyl-CoA isomerase: fadB.
15) (S)-Hydroxydecanoyl-CoA <=> 3-Oxodecanoyl-CoA. Reaction R04743. No gene is listed for this step.
16) 3-Oxodecanoyl-CoA <=> Octanoyl-CoA + Acetyl-CoA. Octanoyl-CoA + Acetyl-CoA <=> CoA + 3-Oxodecanoyl-CoA (R03778, EC 2.3.1.16). Catalysed by acetyl-CoA acyltransferase: fadI, fadA.
17) Octanoyl-CoA <=> trans-Oct-2-enoyl-CoA. Octanoyl-CoA + FAD <=> trans-Oct-2-enoyl-CoA + FADH2 (R03777, EC 1.3.99.-). Catalysed by acyl-CoA dehydrogenase: fadE, MVIS_3470.
18) trans-Oct-2-enoyl-CoA <=> (S)-3-Hydroxyoctanoyl-CoA. (S)-3-Hydroxyoctanoyl-CoA <=> trans-Oct-2-enoyl-CoA + H2O (R04746, EC 4.2.1.17). Catalysed by 3-hydroxyacyl-CoA dehydrogenase / enoyl-CoA hydratase / 3-hydroxybutyryl-CoA epimerase: fadJ, MVIS_2361; 3-hydroxyacyl-CoA dehydrogenase / enoyl-CoA hydratase / 3-hydroxybutyryl-CoA epimerase / enoyl-CoA isomerase: fadB.
19) (S)-3-Hydroxyoctanoyl-CoA <=> 3-Oxooctanoyl-CoA. (S)-3-Hydroxyoctanoyl-CoA + NAD+ <=> 3-Oxooctanoyl-CoA + NADH + H+ (R04745, EC 1.1.1.35). Catalysed by 3-hydroxyacyl-CoA dehydrogenase / enoyl-CoA hydratase / 3-hydroxybutyryl-CoA epimerase: fadJ, MVIS_2361; 3-hydroxyacyl-CoA dehydrogenase / enoyl-CoA hydratase / 3-hydroxybutyryl-CoA epimerase / enoyl-CoA isomerase: fadB.
20) 3-Oxooctanoyl-CoA <=> Hexanoyl-CoA + Acetyl-CoA. Hexanoyl-CoA + Acetyl-CoA <=> CoA + 3-Oxooctanoyl-CoA (R04747, EC 2.3.1.16). Catalysed by acetyl-CoA acyltransferase: fadI, fadA.
21) Hexanoyl-CoA <=> trans-Hex-2-enoyl-CoA. Hexanoyl-CoA + FAD <=> trans-Hex-2-enoyl-CoA + FADH2 (R04751, EC 1.3.99.-). Catalysed by acyl-CoA dehydrogenase: fadE, MVIS_3470.
22) trans-Hex-2-enoyl-CoA <=> (S)-Hydroxyhexanoyl-CoA. (S)-Hydroxyhexanoyl-CoA <=> trans-Hex-2-enoyl-CoA + H2O (R04749, EC 4.2.1.17). Catalysed by 3-hydroxyacyl-CoA dehydrogenase / enoyl-CoA hydratase / 3-hydroxybutyryl-CoA epimerase: fadJ, MVIS_2361; 3-hydroxyacyl-CoA dehydrogenase / enoyl-CoA hydratase / 3-hydroxybutyryl-CoA epimerase / enoyl-CoA isomerase: fadB.
23) (S)-Hydroxyhexanoyl-CoA <=> 3-Oxohexanoyl-CoA. (S)-Hydroxyhexanoyl-CoA + NAD+ <=> 3-Oxohexanoyl-CoA + NADH + H+ (R04748, EC 1.1.1.35). Catalysed by 3-hydroxyacyl-CoA dehydrogenase / enoyl-CoA hydratase / 3-hydroxybutyryl-CoA epimerase: fadJ, MVIS_2361; 3-hydroxyacyl-CoA dehydrogenase / enoyl-CoA hydratase / 3-hydroxybutyryl-CoA epimerase / enoyl-CoA isomerase: fadB.
24) 3-Oxohexanoyl-CoA <=> Butanoyl-CoA + Acetyl-CoA. Acetyl-CoA + Butanoyl-CoA <=> CoA + 3-Oxohexanoyl-CoA (R01177, EC 2.3.1.16, 2.3.1.9). Catalysed by acetyl-CoA C-acetyltransferase: MVIS_2073, MVIS_2362, MVIS_4356; acetyl-CoA acyltransferase: fadI, fadA.
25) Butanoyl-CoA <=> Crotonoyl-CoA. Butanoyl-CoA + FAD <=> FADH2 + Crotonoyl-CoA (R01175, EC 1.3.99.-). Catalysed by acyl-CoA dehydrogenase: fadE, MVIS_3470.
26) Crotonoyl-CoA <=> (S)-3-Hydroxybutanoyl-CoA. (S)-3-Hydroxybutanoyl-CoA <=> Crotonoyl-CoA + H2O (R03026, EC 4.2.1.17). Catalysed by 3-hydroxyacyl-CoA dehydrogenase / enoyl-CoA hydratase / 3-hydroxybutyryl-CoA epimerase: fadJ, MVIS_2361; 3-hydroxyacyl-CoA dehydrogenase / enoyl-CoA hydratase / 3-hydroxybutyryl-CoA epimerase / enoyl-CoA isomerase: fadB.
27) (S)-3-Hydroxybutanoyl-CoA <=> Acetoacetyl-CoA. (S)-3-Hydroxybutanoyl-CoA + NAD+ <=> Acetoacetyl-CoA + NADH + H+ (R01975, EC 1.1.1.35). Catalysed by 3-hydroxyacyl-CoA dehydrogenase / enoyl-CoA hydratase / 3-hydroxybutyryl-CoA epimerase: fadJ, MVIS_2361; 3-hydroxyacyl-CoA dehydrogenase / enoyl-CoA hydratase / 3-hydroxybutyryl-CoA epimerase / enoyl-CoA isomerase: fadB.
28) Acetoacetyl-CoA <=> Acetyl-CoA. 2 Acetyl-CoA <=> CoA + Acetoacetyl-CoA (R00238, EC 2.3.1.16, 2.3.1.9). Catalysed by acetyl-CoA C-acetyltransferase: MVIS_2073, MVIS_2362, MVIS_4356; acetyl-CoA acyltransferase: fadI, fadA.

Reaction sequence 3:
1) Acetyl-CoA + Oxaloacetate <=> Citrate. Citrate + CoA <=> Acetyl-CoA + H2O + Oxaloacetate (R00351, EC 2.3.3.1, 2.3.3.5). Catalysed by citrate synthase: gltA (MVIS_1970); 2-methylcitrate synthase: MVIS_1681.
2) Citrate <=> Isocitrate. Citrate <=> cis-Aconitate + H2O (R01325, EC 4.2.1.3). Catalysed by aconitate hydratase 2 / 2-methylisocitrate dehydratase: acnB (MVIS_4160). Then: Isocitrate <=> cis-Aconitate + H2O (R01900, EC 4.2.1.3). Catalysed by aconitate hydratase 2 / 2-methylisocitrate dehydratase: acnB. Alternatively: Citrate <=> Isocitrate (R01324, EC 4.2.1.3). Catalysed by aconitate hydratase 2 / 2-methylisocitrate dehydratase: acnB.
3) Isocitrate <=> 2-Oxoglutarate. Isocitrate + NADP+ <=> Oxalosuccinate + NADPH + H+ (R01899, EC 1.1.1.42). Catalysed by isocitrate dehydrogenase: icd (MVIS_3270). Then: Oxalosuccinate <=> 2-Oxoglutarate + CO2 (R00268, EC 1.1.1.42). Catalysed by isocitrate dehydrogenase: icd. Alternatively: Isocitrate + NADP+ <=> 2-Oxoglutarate + CO2 + NADPH + H+ (R00267, EC 1.1.1.42). Catalysed by isocitrate dehydrogenase: icd. Alternatively: Isocitrate + NAD+ <=> 2-Oxoglutarate + CO2 + NADH + H+ (R00709, EC 1.1.1.41). Catalysed by isocitrate dehydrogenase (NAD+): icd (MVIS_3870).
4) 2-Oxoglutarate + Enzyme N6-(lipoyl)lysine => [Dihydrolipoyllysine-residue succinyltransferase] S-succinyldihydrolipoyllysine. 2-Oxoglutarate + Thiamin diphosphate <=> 3-Carboxy-1-hydroxypropyl-ThPP + CO2 (R00621, EC 1.2.4.2). Catalysed by 2-oxoglutarate dehydrogenase E1 component: sucA (MVIS_1975). Then: 3-Carboxy-1-hydroxypropyl-ThPP + Enzyme N6-(lipoyl)lysine <=> [Dihydrolipoyllysine-residue succinyltransferase] S-succinyldihydrolipoyllysine + Thiamin diphosphate (R03316, EC 1.2.4.2). Catalysed by 2-oxoglutarate dehydrogenase E1 component: sucA. Alternatively: 2-Oxoglutarate + Enzyme N6-(lipoyl)lysine <=> [Dihydrolipoyllysine-residue succinyltransferase] S-succinyldihydrolipoyllysine + CO2 (R01700, EC 1.2.4.2). Catalysed by 2-oxoglutarate dehydrogenase E1 component: sucA.
5) [Dihydrolipoyllysine-residue succinyltransferase] S-succinyldihydrolipoyllysine => Succinyl-CoA + Enzyme N6-(dihydrolipoyl)lysine. Succinyl-CoA + Enzyme N6-(dihydrolipoyl)lysine <=> CoA + [Dihydrolipoyllysine-residue succinyltransferase] S-succinyldihydrolipoyllysine (R02570, EC 2.3.1.61). Catalysed by 2-oxoglutarate dehydrogenase E2 component (dihydrolipoamide succinyltransferase): sucB (MVIS_1976).
6) Enzyme N6-(dihydrolipoyl)lysine <=> Enzyme N6-(lipoyl)lysine. Enzyme N6-(dihydrolipoyl)lysine + NAD+ <=> Enzyme N6-(lipoyl)lysine + NADH + H+ (R07618, EC 1.8.1.4). Catalysed by dihydrolipoyl dehydrogenase: MVIS_1211, lpdA (MVIS_4162).
7) Succinyl-CoA <=> Succinate. ATP + Succinate + CoA <=> ADP + Orthophosphate + Succinyl-CoA (R00405, EC 6.2.1.5). Catalysed by succinyl-CoA synthetase alpha subunit: sucD (MVIS_1978); succinyl-CoA synthetase beta subunit: sucC (MVIS_1977).
8) Succinate <=> Fumarate. Quinone + Succinate <=> Hydroquinone + Fumarate (R02164, EC 1.3.5.1). Catalysed by succinate dehydrogenase flavoprotein subunit: sdhA (MVIS_1973); succinate dehydrogenase iron-sulfur subunit: sdhB (MVIS_1974); succinate dehydrogenase cytochrome b subunit: sdhC (MVIS_1971); succinate dehydrogenase membrane anchor subunit: sdhD (MVIS_1972); succinate dehydrogenase flavoprotein subunit: MVIS_1341; succinate dehydrogenase iron-sulfur subunit: frdB (MVIS_1342); succinate dehydrogenase subunit C: frdC (MVIS_1343); succinate dehydrogenase subunit D: frdD (MVIS_1344).
9) Fumarate <=> (S)-Malate. (S)-Malate <=> Fumarate + H2O (R01082, EC 4.2.1.2). Catalysed by fumarate hydratase, class I: MVIS_3472.
10) (S)-Malate <=> Oxaloacetate. (S)-Malate + NAD+ <=> Oxaloacetate + NADH + H+ (R00342, EC 1.1.1.37). Catalysed by malate dehydrogenase: mdh (MVIS_4062).

Reaction sequence 4 (genes listed for only part of it):
1) GTP <=> Formamidopyrimidine nucleoside triphosphate. GTP + H2O <=> Formamidopyrimidine nucleoside triphosphate (R00428, EC 3.5.4.16). Catalysed by GTP cyclohydrolase IA: folE (MVIS_1602).
2) Formamidopyrimidine nucleoside triphosphate <=> 2,5-Diaminopyrimidine nucleoside triphosphate. Formamidopyrimidine nucleoside triphosphate + H2O <=> 2,5-Diaminopyrimidine nucleoside triphosphate + Formate (R05046, EC 3.5.4.16). Catalysed by GTP cyclohydrolase IA: folE.
3) 2,5-Diaminopyrimidine nucleoside triphosphate <=> 2,5-Diamino-6-(5'-triphosphoryl-3',4'-trihydroxy-2'-oxopentyl)-amino-4-oxopyrimidine (R05048, EC 3.5.4.16). Catalysed by GTP cyclohydrolase IA: folE.
4) 2,5-Diamino-6-(5'-triphosphoryl-3',4'-trihydroxy-2'-oxopentyl)-amino-4-oxopyrimidine <=> 7,8-Dihydroneopterin 3'-triphosphate. 7,8-Dihydroneopterin 3'-triphosphate + H2O <=> 2,5-Diamino-6-(5'-triphosphoryl-3',4'-trihydroxy-2'-oxopentyl)-amino-4-oxopyrimidine (R04639, EC 3.5.4.16). Catalysed by GTP cyclohydrolase IA: folE.
5) 7,8-Dihydroneopterin 3'-triphosphate <=> Dihydroneopterin phosphate. Reaction R04638. No gene is listed for this step.
6) Dihydroneopterin phosphate <=> 7,8-Dihydroneopterin. Reaction R04621. No gene is listed for this step.
Alternative to steps 5-6: 7,8-Dihydroneopterin 3'-triphosphate <=> 7,8-Dihydroneopterin. 7,8-Dihydroneopterin 3'-triphosphate + 3 H2O <=> 7,8-Dihydroneopterin + 3 Orthophosphate (R04620, EC 3.1.3.1). Catalysed by alkaline phosphatase: MVIS_1896; alkaline phosphatase D: MVIS_1784.
7) 7,8-Dihydroneopterin <=> 6-(Hydroxymethyl)-7,8-dihydropterin. 7,8-Dihydroneopterin <=> Glycolaldehyde + 6-(Hydroxymethyl)-7,8-dihydropterin (R03504, EC 4.1.2.25). Catalysed by 7,8-dihydroneopterin aldolase/epimerase/oxygenase: folB (MVIS_0495).
8) 6-(Hydroxymethyl)-7,8-dihydropterin <=> 6-Hydroxymethyl-7,8-dihydropterin diphosphate. ATP + 6-(Hydroxymethyl)-7,8-dihydropterin <=> AMP + 6-Hydroxymethyl-7,8-dihydropterin diphosphate (R03503, EC 2.7.6.3). Catalysed by 2-amino-4-hydroxy-6-hydroxymethyldihydropteridine diphosphokinase: MVIS_0496, folK (MVIS_3590).
9) From the product of step 7: 6-(Hydroxymethyl)-7,8-dihydropterin <=> Dihydropteroate. 6-(Hydroxymethyl)-7,8-dihydropterin + 4-Aminobenzoate <=> Dihydropteroate + H2O (R03066, EC 2.5.1.15). Catalysed by dihydropteroate synthase: folP (MVIS_3684).
10) From the product of step 8: 6-Hydroxymethyl-7,8-dihydropterin diphosphate <=> Dihydropteroate. 6-Hydroxymethyl-7,8-dihydropterin diphosphate + 4-Aminobenzoate <=> Diphosphate + Dihydropteroate (R03067, EC 2.5.1.15). Catalysed by dihydropteroate synthase: folP.
11) Dihydropteroate <=> Dihydrofolate. ATP + Dihydropteroate + L-Glutamate <=> ADP + Orthophosphate + Dihydrofolate (R02237, EC 6.3.2.12, 6.3.2.17). Catalysed by dihydrofolate synthase / folylpolyglutamate synthase: folC (MVIS_3045).
12) Dihydrofolate <=> Tetrahydrofolate. Tetrahydrofolate + NAD+ <=> Dihydrofolate + NADH + H+ (R00936, EC 1.5.1.3). Catalysed by dihydrofolate reductase: folA (MVIS_3826); dihydrofolate reductase (trimethoprim resistance protein): dhfrXV (MVIS_2596). Alternatively: Tetrahydrofolate + NADP+ <=> Dihydrofolate + NADPH + H+ (R00939, EC 1.5.1.3). Catalysed by dihydrofolate reductase: folA; dihydrofolate reductase (trimethoprim resistance protein): dhfrXV.

Reaction sequence 5:
1) beta-D-Glucose 6-phosphate <=> D-Glucono-1,5-lactone 6-phosphate. beta-D-Glucose 6-phosphate + NADP+ <=> D-Glucono-1,5-lactone 6-phosphate + NADPH + H+ (R02736, EC 1.1.1.363, 1.1.1.49). Catalysed by glucose-6-phosphate 1-dehydrogenase: zwf (MVIS_1593). Alternatively: beta-D-Glucose 6-phosphate + NAD+ <=> D-Glucono-1,5-lactone 6-phosphate + NADH + H+ (R10907, EC 1.1.1.363). Catalysed by glucose-6-phosphate 1-dehydrogenase: zwf.
2) D-Glucono-1,5-lactone 6-phosphate <=> 6-Phospho-D-gluconate. D-Glucono-1,5-lactone 6-phosphate + H2O <=> 6-Phospho-D-gluconate (R02035, EC 3.1.1.31). Catalysed by 6-phosphogluconolactonase: pgl (MVIS_1594).
3) 6-Phospho-D-gluconate <=> D-Ribulose 5-phosphate. 6-Phospho-D-gluconate + NADP+ <=> D-Ribulose 5-phosphate + CO2 + NADPH + H+ (R01528, EC 1.1.1.44). Catalysed by 6-phosphogluconate dehydrogenase: MVIS_3168. Alternatively: 6-Phospho-D-gluconate + NAD+ <=> D-Ribulose 5-phosphate + CO2 + NADH + H+ (R10221, EC 1.1.1.343). Catalysed by 6-phosphogluconate dehydrogenase: MVIS_3168.
4) D-Ribulose 5-phosphate <=> D-Xylulose 5-phosphate (R01529, EC 5.1.3.1). Catalysed by ribulose-phosphate 3-epimerase: rpe (MVIS_4129).
5) From the product of step 3: D-Ribulose 5-phosphate <=> D-Ribose 5-phosphate. D-Ribose 5-phosphate <=> D-Ribulose 5-phosphate (R01056, EC 5.3.1.6). Catalysed by ribose 5-phosphate isomerase A: rpiA (MVIS_0840).
6) D-Ribose 5-phosphate + D-Xylulose 5-phosphate <=> Sedoheptulose 7-phosphate + D-Glyceraldehyde 3-phosphate. Sedoheptulose 7-phosphate + D-Glyceraldehyde 3-phosphate <=> D-Ribose 5-phosphate + D-Xylulose 5-phosphate (R01641, EC 2.2.1.1). Catalysed by transketolase: tktA (MVIS_3594).
7) Sedoheptulose 7-phosphate + D-Glyceraldehyde 3-phosphate <=> D-Erythrose 4-phosphate + D-Fructose 6-phosphate (R08575, EC 2.2.1.2). Catalysed by transaldolase: tal (MVIS_3523).
8) D-Erythrose 4-phosphate + D-Xylulose 5-phosphate <=> D-Fructose 6-phosphate + D-Glyceraldehyde 3-phosphate. D-Fructose 6-phosphate + D-Glyceraldehyde 3-phosphate <=> D-Erythrose 4-phosphate + D-Xylulose 5-phosphate (R01067, EC 2.2.1.1). Catalysed by transketolase: tktA.
9) D-Fructose 6-phosphate <=> alpha-D-Glucose 6-phosphate. alpha-D-Glucose 6-phosphate <=> D-Fructose 6-phosphate (R13199, EC 5.3.1.9). Catalysed by glucose-6-phosphate isomerase: pgi (MVIS_0016).
10) alpha-D-Glucose 6-phosphate <=> beta-D-Glucose 6-phosphate (R02739, EC 5.1.3.15, 5.3.1.9). Catalysed by glucose-6-phosphate 1-epimerase: MVIS_3383; glucose-6-phosphate isomerase: pgi.

Reaction sequence 6:
1) Pyruvate <=> (S)-2-Acetolactate. (S)-2-Acetolactate + CO2 <=> 2 Pyruvate (R00226, EC 2.2.1.6). Catalysed by acetolactate synthase I/II/III large subunit: ilvI (MVIS_0562), ilvG (MVIS_4374); acetolactate synthase I/III small subunit: ilvH (MVIS_0563); acetolactate synthase II small subunit: ilvM (MVIS_4373).
2) (S)-2-Acetolactate <=> 3-Hydroxy-3-methyl-2-oxobutanoic acid (R05071, EC 1.1.1.86). Catalysed by ketol-acid reductoisomerase: ilvC (MVIS_4359).
3) 3-Hydroxy-3-methyl-2-oxobutanoic acid => (R)-2,3-Dihydroxy-3-methylbutanoate. (R)-2,3-Dihydroxy-3-methylbutanoate + NADP+ <=> 3-Hydroxy-3-methyl-2-oxobutanoic acid + NADPH + H+ (R04440, EC 1.1.1.86). Catalysed by ketol-acid reductoisomerase: ilvC.
Alternative to steps 2-3: (S)-2-Acetolactate => (R)-2,3-Dihydroxy-3-methylbutanoate. (R)-2,3-Dihydroxy-3-methylbutanoate + NADP+ <=> (S)-2-Acetolactate + NADPH + H+ (R04439, EC 1.1.1.86). Catalysed by ketol-acid reductoisomerase: ilvC.
4) (R)-2,3-Dihydroxy-3-methylbutanoate <=> 3-Methyl-2-oxobutanoic acid. (R)-2,3-Dihydroxy-3-methylbutanoate <=> 3-Methyl-2-oxobutanoic acid + H2O (R04441, EC 4.2.1.9). Catalysed by dihydroxy-acid dehydratase: ilvD (MVIS_4371).
5) 3-Methyl-2-oxobutanoic acid <=> L-Valine. L-Valine + 2-Oxoglutarate <=> 3-Methyl-2-oxobutanoic acid + L-Glutamate (R01214, EC 2.6.1.42). Catalysed by branched-chain amino acid aminotransferase: ilvE (MVIS_4372).
6) New starting compound: 2-Oxobutanoate <=> (S)-2-Aceto-2-hydroxybutanoate. Pyruvate + 2-Oxobutanoate <=> (S)-2-Aceto-2-hydroxybutanoate + CO2 (R08648, EC 2.2.1.6). Catalysed by acetolactate synthase I/II/III large subunit: ilvI, ilvG; acetolactate synthase I/III small subunit: ilvH; acetolactate synthase II small subunit: ilvM.
7) (S)-2-Aceto-2-hydroxybutanoate <=> (R)-3-Hydroxy-3-methyl-2-oxopentanoate (R05069, EC 1.1.1.86). Catalysed by ketol-acid reductoisomerase: ilvC.
8) (R)-3-Hydroxy-3-methyl-2-oxopentanoate => (R)-2,3-Dihydroxy-3-methylpentanoate. (R)-2,3-Dihydroxy-3-methylpentanoate + NADP+ <=> (R)-3-Hydroxy-3-methyl-2-oxopentanoate + NADPH + H+ (R05068, EC 1.1.1.86). Catalysed by ketol-acid reductoisomerase: ilvC.
9) (R)-2,3-Dihydroxy-3-methylpentanoate <=> (S)-3-Methyl-2-oxopentanoic acid. (R)-2,3-Dihydroxy-3-methylpentanoate <=> (S)-3-Methyl-2-oxopentanoic acid + H2O (R05070, EC 4.2.1.9). Catalysed by dihydroxy-acid dehydratase: ilvD.
10) (S)-3-Methyl-2-oxopentanoic acid <=> L-Isoleucine. L-Isoleucine + 2-Oxoglutarate <=> (S)-3-Methyl-2-oxopentanoic acid + L-Glutamate (R02199, EC 2.6.1.42). Catalysed by branched-chain amino acid aminotransferase: ilvE.

Reaction sequence 7:
1) L-Glutamate <=> L-Glutamyl-tRNA(Glu). tRNA(Glu) + L-Glutamate + ATP <=> L-Glutamyl-tRNA(Glu) + Diphosphate + AMP (R05578, EC 6.1.1.17). Catalysed by glutamyl-tRNA synthetase: gltX (MVIS_1225).

Name of this pathway: Metabolic pathways - Moritella viscosa
KEGG pathway mvs01100
Class: Pathway map
